Phenylalanine and Tyrosine Branches from Chorismate in Staphylococcus aureus subsp. aureus str. Newman
Subsystem of Staphylococcus aureus subsp. aureus str. Newman SEED model (ModelSEED/ProjectNotebooks), a genome-scale metabolic model of Staphylococcus aureus subsp. aureus str. Newman. It holds 4 reactions and 3 genes.

- 2-Oxoglutarate + L-Tyrosine <=> L-Glutamate + p-hydroxyphenylpyruvate in the cytosol. L-Tyrosine:2-oxoglutarate aminotransferase (EC 2.6.1.1), encoded by peg.2485 and peg.680.
- 2-Oxoglutarate + L-Phenylalanine <=> L-Glutamate + Phenylpyruvate in the cytosol. L-Phenylalanine:2-oxoglutarate aminotransferase (EC 2.6.1.1), encoded by peg.2485 and peg.680.
- Oxaloacetate + Pretyrosine <=> L-Aspartate + Prephenate in the cytosol. L-Aspartate:2-oxoglutarate aminotransferase (EC 2.6.1.57), encoded by peg.680.
- NADP + Prephenate => NADPH + CO2 + p-hydroxyphenylpyruvate in the cytosol. Prephenate:NADP+ oxidoreductase(decarboxylating) (EC 1.3.1.13), encoded by peg.1239.